Cardiolipin Biosynthesis CL(i-12:0/i-12:0/i-20:0/a-17:0)[rac] (SMP0376568)

Organism: Homo sapiens
Category: Metabolite Pathway / Metabolic

Summary
Cardiolipin (CL) is an important component of the inner mitochondrial membrane where it constitutes about 20% of the total lipid composition. It is essential for the optimal function of numerous enzymes that are involved in mitochondrial energy metabolism (Wikipedia). Cardiolipin biosynthesis occurs mainly in the mitochondria, but there also exists an alternative synthesis route for CDP-diacylglycerol that takes place in the endoplasmic reticulum. This second route may supplement this pathway. All membrane-localized enzymes are coloured dark green in the image. First, dihydroxyacetone phosphate (or glycerone phosphate) from glycolysis is used by the cytosolic enzyme glycerol-3-phosphate dehydrogenase [NAD(+)] to synthesize sn-glycerol 3-phosphate. Second, the mitochondrial outer membrane enzyme glycerol-3-phosphate acyltransferase esterifies an acyl-group to the sn-1 position of sn-glycerol 3-phosphate to form 1-acyl-sn-glycerol 3-phosphate (lysophosphatidic acid or LPA). Third, the enzyme 1-acyl-sn-glycerol-3-phosphate acyltransferase converts LPA into phosphatidic acid (PA or 1,2-diacyl-sn-glycerol 3-phosphate) by esterifying an acyl-group to the sn-2 position of the glycerol backbone. PA is then transferred to the inner mitochondrial membrane to continue cardiolipin synthesis. Fourth, magnesium-dependent phosphatidate cytidylyltransferase catalyzes the conversion of PA into CDP-diacylglycerol. Fifth, CDP-diacylglycerol--glycerol-3-phosphate 3-phosphatidyltransferase synthesizes phosphatidylglycerophosphate (PGP). Sixth, phosphatidylglycerophosphatase and protein-tyrosine phosphatase dephosphorylates PGP to form phosphatidylglycerol (PG). Last, cardiolipin synthase catalyzes the synthesis of cardiolipin by transferring a phosphatidyl group from a second CDP-diacylglycerol to PG. It requires a divalent metal cation cofactor.

Proteins
Glycerol-3-phosphate dehydrogenase [NAD(+)], cytoplasmic (GPD1, P21695); 1-Acyl-sn-glycerol-3-phosphate acyltransferase epsilon (AGPAT5, Q9NUQ2); Phosphatidate cytidylyltransferase 2 (CDS2, O95674); CDP-diacylglycerol--glycerol-3-phosphate 3-phosphatidyltransferase, mitochondrial (PGS1, Q32NB8); Phosphatidylglycerophosphatase and protein-tyrosine phosphatase 1 (PTPMT1, Q8WUK0); Cardiolipin synthase (CRLS1, Q9UJA2); Glycerol-3-phosphate acyltransferase

Genes in the diagram
GPAM

Metabolites
CDP-DG(i-12:0/i-12:0); CDP-DG(i-20:0/a-17:0); Coenzyme A; Cytidine monophosphate; Cytidine triphosphate; Dihydroxyacetone phosphate; Glycerol 3-phosphate; Hydrogen Ion; Isododecanoyl-CoA; LysoPA(i-12:0/0:0); NAD; NADH; PA(i-12:0/i-12:0); PG(16:0/16:0); PGP(i-12:0/i-12:0); Phosphate; Pyrophosphate; Water

Reactions among these elements
1. Dihydroxyacetone phosphate + NADH => Glycerol 3-phosphate + NAD; enzyme: Glycerol-3-phosphate dehydrogenase [NAD(+)], cytoplasmic (GPD1)
2. Isododecanoyl-CoA + Glycerol 3-phosphate => Coenzyme A + LysoPA(i-12:0/0:0); enzyme: Glycerol-3-phosphate acyltransferase (GPAM)
3. LysoPA(i-12:0/0:0) + Isododecanoyl-CoA => PA(i-12:0/i-12:0) + Coenzyme A; enzyme: 1-Acyl-sn-glycerol-3-phosphate acyltransferase epsilon (AGPAT5)
4. Cytidine triphosphate + PA(i-12:0/i-12:0) => Pyrophosphate + CDP-DG(i-12:0/i-12:0); enzyme: Phosphatidate cytidylyltransferase 2 (CDS2)
5. CDP-DG(i-12:0/i-12:0) + Glycerol 3-phosphate => PGP(i-12:0/i-12:0) + Cytidine monophosphate; enzyme: CDP-diacylglycerol--glycerol-3-phosphate 3-phosphatidyltransferase, mitochondrial (PGS1)

References
PMID 16678169, PMID 21173190, PMID 22409430, PMID 16460752, PMID 24549054, PMID 7772607, PMID 14702039, PMID 17974005